Nwino SBML fbc format (chaplenf/microBiome-v2.1): Fatty Acid Degradation
Organism: an organism or community that the file does not name
11 reactions and 6 genes.
The model file names no subsystems; reactions are grouped by the subsystem or pathway that their identifiers have in BiGG, VMH, KEGG or MetaCyc, so a group may be only a fragment of its pathway.

reaction | equation | compartment | EC | gene rule | PMID
rxn00946: Palmitoyl-CoA:oxygen 2-oxidoreductase | FADH2 + (2E)-Hexadecenoyl-CoA => FAD + Palmitoyl-CoA | cytosol | 1.3.3.6, 1.3.8.9, 1.3.99.- | - | -
rxn02679: Octanoyl-CoA:oxygen 2-oxidoreductase | FAD + Octanoyl-CoA <=> FADH2 + (2E)-Octenoyl-CoA | cytosol | 1.3.3.6, 1.3.99.-, 1.3.99.13 | - | -
rxn02720: Lauroyl-CoA:(acceptor) 2,3-oxidoreductase | FAD + Lauroyl-CoA <=> FADH2 + (2E)-Dodecenoyl-CoA | cytosol | 1.3.3.6, 1.3.99.-, 1.3.99.13 | - | -
rxn02803: Tetradecanoyl-CoA:(acceptor) 2,3-oxidoreductase | FADH2 + (2E)-Tetradecenoyl-CoA => FAD + Myristoyl-CoA | cytosol | 1.3.3.6, 1.3.99.-, 1.3.99.13 | - | -
rxn03251: Hexanoyl-CoA:(acceptor) 2,3-oxidoreductase | FADH2 + (2E)-Hexenoyl-CoA => FAD + Hexanoyl-CoA | cytosol | 1.3.3.6, 1.3.8.1, 1.3.99.- | - | -
rxn03253: Decanoyl-CoA:(acceptor) 2,3-oxidoreductase | FADH2 + (2E)-Decenoyl-CoA => FAD + Decanoyl-CoA | cytosol | 1.3.3.6, 1.3.99.-, 1.3.99.13 | - | -
rxn00178: Acetyl-CoA:acetyl-CoA C-acetyltransferase | 2 Acetyl-CoA <=> CoA + Acetoacetyl-CoA | cytosol | 2.3.1.9 | peg__SBML_DOT__3067 or peg__SBML_DOT__748 | -
rxn02167: (S)-3-Hydroxybutanoyl-CoA hydro-lyase | (S)-3-Hydroxybutyryl-CoA <=> H2O + Crotonyl-CoA | cytosol | 4.2.1.-, 4.2.1.17, 4.2.1.55 | peg__SBML_DOT__3002 or peg__SBML_DOT__314 | -
rxn00872: Butanoyl-CoA:oxygen 2-oxidoreductase | FAD + Butyryl-CoA => Crotonyl-CoA + FADH2 | cytosol | 1.3.3.6, 1.3.8.1, 1.3.99.- | peg__SBML_DOT__3027 | -
rxn02345: (S)-3-Hydroxybutanoyl-CoA 3-epimerase | (S)-3-Hydroxybutyryl-CoA <=> (R)-3-Hydroxybutanoyl-CoA | cytosol | 5.1.2.3 | peg__SBML_DOT__3002 | -
rxn01451: (S)-3-Hydroxybutanoyl-CoA:NAD+ oxidoreductase | NAD + (S)-3-Hydroxybutyryl-CoA => NADH + H+ + Acetoacetyl-CoA | cytosol | 1.1.1.211, 1.1.1.35 | peg__SBML_DOT__3002 or peg__SBML_DOT__990 | -

Genes: peg__SBML_DOT__3067, peg__SBML_DOT__748, peg__SBML_DOT__3002, peg__SBML_DOT__314, peg__SBML_DOT__3027, peg__SBML_DOT__990